Exchange and demand reactions in Slackia piriformis (metagenomic species pangenome msp_1634)
Subsystem of Gut microbiome atlas model msp_1634, a genome-scale metabolic model of Slackia piriformis (metagenomic species pangenome msp_1634). It holds 93 reactions.

Boundary reactions, boundary, both ways: Cl-; Cu2+; Mg; Ca2+; H2O; H2; Fe2+; fe3; L-Alanine; L-Arginine; L-Asparagine; L-Aspartate; L-Cysteine; L-Glutamate; L-Glutamine; L-Histidine; L-Isoleucine; L-Leucine; L-Lysine; L-Methionine; L-Phenylalanine; L-Threonine; L-Tryptophan; L-Tyrosine; L-Valine; Glycine; L-Proline; Mn2+; Co2+; Folate; H+; Zn2+; L-Serine.

Boundary reactions, boundary, closed by default: Sulfate; NH3; O2; H2S; BIOT; Cytosine; D-Alanine; Deoxyguanosine; Glycerol; GSH; Guanine; Homocysteine; Ornithine; PPi; XAN; 5'-Deoxyadenosine; Citrate; Glycolaldehyde; Methanol; PM; Putrescine; Spermidine; Thiamin; Adenine; 4-Hydroxybenzoate; D-Glutamate; Siroheme; Menaquinone 7; 2-Demethylmenaquinone 8; Menaquinone 8; Ubiquinone-8; ABEE; Nicotinamide ribonucleotide; 1,2-Diacyl-sn-glycerol dioctadecanoyl; H2O2; Sulfite.

Boundary reactions, boundary, leaves the system: Biomass; D-Lactate; Formate; L-Lactate; Propionate; CO2; Acetate; Succinate; (S,S)-2,3-Butanediol; Acetaldehyde; Acetoacetate; Fumarate; Isovaleric acid.

Boundary reactions, boundary, enters the system: Phosphate; D-Glucose; AMP; Deoxyadenosine; D-Ribose; Heme; Pyridoxal; Riboflavin; Thyminose; Uracil; PAN.